Chloroalkane and chloroalkene degradation in Lacticaseibacillus paracasei
Subsystem of Lactobacillus paracasei strain DPC2071 (Tjmoutinho/Lactobacillus), a genome-scale metabolic model of Lacticaseibacillus paracasei. It holds 3 reactions and 3 genes.
The model file names no subsystems; reactions are grouped by the subsystem or pathway that their identifiers have in BiGG, VMH, KEGG or MetaCyc, so a group may be only a fragment of its pathway.

- NAD + trans-3-Chloro-2-propene-1-ol <-> NADH + H+ + 3-Chloroallyl aldehyde in the cytosol. trans-3-Chloro-2-propene-1-ol:NAD+ oxidoreductase (EC 1.1.1.1), encoded by 1597__SBML_DOTrSBML_DOT__peg_._1079 or 1597__SBML_DOTrSBML_DOT__peg_._2309.
- NAD + cis-3-Chloro-2-propene-1-ol <-> NADH + H+ + cis-3-Chloroallyl aldehyde in the cytosol. cis-3-Chloro-2-propene-1-ol:NAD+ oxidoreductase (EC 1.1.1.1), encoded by 1597__SBML_DOTrSBML_DOT__peg_._1079 or 1597__SBML_DOTrSBML_DOT__peg_._2309.
- H2O + Dichloromethane <-> Formaldehyde + 2 H+ + 2 Cl- in the cytosol. dichloromethane chloride-lyase (adding H2O; chloride-hydrolysing; formaldehyde-forming) (EC 4.5.1.3), encoded by 1597__SBML_DOTrSBML_DOT__peg_._709.